Pathway: Biosynthesis of secondary metabolites - Thauera sp. JM12B12
KEGG pathway thaj01110
Organism: Thauera sp. JM12B12 (Prokaryotes > Bacteria > Betaproteobacteria > Thauera)
The steps and any description are KEGG's general ones. This genome's genes are matched to them by orthology.
Only part of this genome's gene assignments is listed here.
Class: Pathway map

Cysteine biosynthesis, serine => cysteine (module M00021, complete in this genome):
(1) L-Serine <=> O-Acetyl-L-serine. L-Serine + Acetyl-CoA <=> O-Acetyl-L-serine + CoA (R00586, EC 2.3.1.30). Catalysed by serine O-acetyltransferase: cysE (AAG895_08945).
(2) O-Acetyl-L-serine + Hydrogen sulfide <=> L-Cysteine. O-Acetyl-L-serine + Hydrogen sulfide <=> L-Cysteine + Acetate (R00897, EC 2.5.1.47). Catalysed by cysteine synthase: cysK (AAG895_01660).

Heme biosynthesis, plants and bacteria, glutamate => heme (module M00121, partly present):
(1) L-Glutamate <=> L-Glutamyl-tRNA(Glu). tRNA(Glu) + L-Glutamate + ATP <=> L-Glutamyl-tRNA(Glu) + Diphosphate + AMP (R05578, EC 6.1.1.17). Catalysed by glutamyl-tRNA synthetase: gltX (AAG895_12080).
(2) L-Glutamyl-tRNA(Glu) <=> (S)-4-Amino-5-oxopentanoate. L-Glutamyl-tRNA(Glu) + NADPH + H+ <=> (S)-4-Amino-5-oxopentanoate + tRNA(Glu) + NADP+ (R04109, EC 1.2.1.70). Catalysed by glutamyl-tRNA reductase: hemA (AAG895_05310).
(3) (S)-4-Amino-5-oxopentanoate <=> 5-Aminolevulinate. Reaction R02272.
(4) 5-Aminolevulinate <=> Porphobilinogen. 2 5-Aminolevulinate <=> Porphobilinogen + 2 H2O (R00036, EC 4.2.1.24). Catalysed by porphobilinogen synthase: hemB (AAG895_05660).
(5) Porphobilinogen <=> Hydroxymethylbilane. 4 Porphobilinogen + H2O <=> Hydroxymethylbilane + 4 Ammonia (R00084, EC 2.5.1.61). Catalysed by hydroxymethylbilane synthase: hemC (AAG895_05385).
(6) Hydroxymethylbilane <=> Uroporphyrinogen III. Reaction R03165.
(7) Uroporphyrinogen III <=> Coproporphyrinogen III. Uroporphyrinogen III <=> Coproporphyrinogen III + 4 CO2 (R03197, EC 4.1.1.37). Catalysed by uroporphyrinogen decarboxylase: hemE (AAG895_18890).
(8) Coproporphyrinogen III <=> Protoporphyrinogen IX. Coproporphyrinogen III + 2 S-Adenosyl-L-methionine <=> Protoporphyrinogen IX + 2 CO2 + 2 L-Methionine + 2 5'-Deoxyadenosine (R06895, EC 1.3.98.3). Catalysed by oxygen-independent coproporphyrinogen III oxidase: hemN (AAG895_14340).
(9) Protoporphyrinogen IX => Protoporphyrin. Reaction R03222 or R09489 or R12605.
(10) Protoporphyrin <=> Heme. Reaction R00310.

Further reactions:
* Pyruvate <=> (S)-2-Acetolactate. (S)-2-Acetolactate + CO2 <=> 2 Pyruvate (R00226, EC 2.2.1.6). Catalysed by acetolactate synthase I/III small subunit: ilvN (AAG895_06565), ilvN (AAG895_12725).
* 2-Oxobutanoate <=> (S)-2-Aceto-2-hydroxybutanoate. Pyruvate + 2-Oxobutanoate <=> (S)-2-Aceto-2-hydroxybutanoate + CO2 (R08648, EC 2.2.1.6). Catalysed by acetolactate synthase I/III small subunit: ilvN.
* 3-(Imidazol-4-yl)-2-oxopropyl phosphate <=> L-Histidinol phosphate. L-Histidinol phosphate + 2-Oxoglutarate <=> 3-(Imidazol-4-yl)-2-oxopropyl phosphate + L-Glutamate (R03243, EC 2.6.1.9). Catalysed by histidinol-phosphate aminotransferase: hisC (AAG895_06740), hisC (AAG895_16180).
* L-Histidinol <=> L-Histidinal. L-Histidinol + NAD+ <=> L-Histidinal + NADH + H+ (R03012, EC 1.1.1.23). Catalysed by histidinol dehydrogenase: hisD (AAG895_16185).
* L-Histidinal <=> L-Histidine. L-Histidinal + H2O + NAD+ <=> L-Histidine + NADH + H+ (R01163, EC 1.1.1.23). Catalysed by histidinol dehydrogenase: hisD.
* Glycine <=> Ammonia. Glycine + Tetrahydrofolate + NAD+ <=> 5,10-Methylenetetrahydrofolate + Ammonia + CO2 + NADH + H+ (R01221, EC 1.4.1.27). Catalysed by dihydrolipoyl dehydrogenase: lpdA (AAG895_06140), lpdA (AAG895_07925), lpdA (AAG895_11735); glycine cleavage system T protein (aminomethyltransferase): gcvT (AAG895_13650); glycine cleavage system H protein: gcvH (AAG895_13655).
* GTP <=> 2,5-Diamino-6-(5-phospho-D-ribosylamino)pyrimidin-4(3H)-one. GTP + 4 H2O <=> Formate + 2,5-Diamino-6-(5-phospho-D-ribosylamino)pyrimidin-4(3H)-one + 2 Orthophosphate (R00425, EC 3.5.4.25). Catalysed by 3,4-dihydroxy 2-butanone 4-phosphate synthase / GTP cyclohydrolase II: ribBA (AAG895_18330).
* D-Ribulose 5-phosphate <=> L-3,4-Dihydroxybutan-2-one 4-phosphate. D-Ribulose 5-phosphate <=> L-3,4-Dihydroxybutan-2-one 4-phosphate + Formate (R07281, EC 4.1.99.12). Catalysed by 3,4-dihydroxy 2-butanone 4-phosphate synthase / GTP cyclohydrolase II: ribBA.
* 2-C-Methyl-D-erythritol 2,4-cyclodiphosphate <=> 1-Hydroxy-2-methyl-2-butenyl 4-diphosphate. 2-C-Methyl-D-erythritol 2,4-cyclodiphosphate + 2 Reduced ferredoxin <=> 1-Hydroxy-2-methyl-2-butenyl 4-diphosphate + H2O + 2 Oxidized ferredoxin (R08689, EC 1.17.7.1). Catalysed by (E)-4-hydroxy-3-methylbut-2-enyl-diphosphate synthase: ispG (AAG895_15300).
* 2-C-Methyl-D-erythritol 2,4-cyclodiphosphate <=> 1-Hydroxy-2-methyl-2-butenyl 4-diphosphate. 1-Hydroxy-2-methyl-2-butenyl 4-diphosphate + H2O + Oxidized flavodoxin <=> 2-C-Methyl-D-erythritol 2,4-cyclodiphosphate + Reduced flavodoxin (R10859, EC 1.17.7.3). Catalysed by (E)-4-hydroxy-3-methylbut-2-enyl-diphosphate synthase: ispG.
* Anthraniloyl-CoA <=> 2-Methylquinolin-4-ol. Anthraniloyl-CoA + 2 Malonyl-CoA <=> 2-Methylquinolin-4-ol + 3 CO2 + 3 CoA (R12049, EC 2.3.1.-). Catalysed by acyl carrier protein: acpP (AAG895_11315).
* L-Methionine <=> S-Adenosyl-L-methionine. Orthophosphate + Diphosphate + S-Adenosyl-L-methionine <=> ATP + L-Methionine + H2O (R00177, EC 2.5.1.6). Catalysed by S-adenosylmethionine synthetase: metK (AAG895_17650).
* 4-Phospho-L-aspartate <=> L-Aspartate 4-semialdehyde. L-Aspartate 4-semialdehyde + Orthophosphate + NADP+ <=> 4-Phospho-L-aspartate + NADPH + H+ (R02291, EC 1.2.1.11). Catalysed by aspartate-semialdehyde dehydrogenase: asd (AAG895_06605).
* (2S,4S)-4-Hydroxy-2,3,4,5-tetrahydrodipicolinate <=> 2,3,4,5-Tetrahydrodipicolinate. 2,3,4,5-Tetrahydrodipicolinate + NAD+ + H2O <=> (2S,4S)-4-Hydroxy-2,3,4,5-tetrahydrodipicolinate + NADH + H+ (R04198, EC 1.17.1.8). Catalysed by 4-hydroxy-tetrahydrodipicolinate reductase: dapB (AAG895_07540).
* (2S,4S)-4-Hydroxy-2,3,4,5-tetrahydrodipicolinate <=> 2,3,4,5-Tetrahydrodipicolinate. 2,3,4,5-Tetrahydrodipicolinate + NADP+ + H2O <=> (2S,4S)-4-Hydroxy-2,3,4,5-tetrahydrodipicolinate + NADPH + H+ (R04199, EC 1.17.1.8). Catalysed by 4-hydroxy-tetrahydrodipicolinate reductase: dapB.
* LL-2,6-Diaminoheptanedioate <=> meso-2,6-Diaminoheptanedioate (R02735, EC 5.1.1.7). Catalysed by diaminopimelate epimerase: dapF (AAG895_17635).
* 2-Dehydro-3-deoxy-D-arabino-heptonate 7-phosphate <=> 3-Dehydroquinate. 2-Dehydro-3-deoxy-D-arabino-heptonate 7-phosphate <=> 3-Dehydroquinate + Orthophosphate (R03083, EC 4.2.3.4). Catalysed by 3-dehydroquinate synthase: aroB (AAG895_03530).
* Citrate <=> cis-Aconitate. Citrate <=> cis-Aconitate + H2O (R01325, EC 4.2.1.3). Catalysed by aconitate hydratase 2 / 2-methylisocitrate dehydratase: acnB (AAG895_11855).
* cis-Aconitate <=> Isocitrate. Isocitrate <=> cis-Aconitate + H2O (R01900, EC 4.2.1.3). Catalysed by aconitate hydratase 2 / 2-methylisocitrate dehydratase: acnB.
* Isocitrate <=> Glyoxylate. Isocitrate <=> Succinate + Glyoxylate (R00479, EC 4.1.3.1). Catalysed by isocitrate/methylisocitrate lyase: aceA (AAG895_14595).
* L-Glutamine <=> Carbamoyl phosphate. 2 ATP + L-Glutamine + HCO3- + H2O <=> 2 ADP + Orthophosphate + L-Glutamate + Carbamoyl phosphate (R00575, EC 6.3.5.5). Catalysed by carbamoyl-phosphate synthase large subunit: carB (AAG895_07555).
* Carbamoyl phosphate <=> L-Citrulline. Carbamoyl phosphate + L-Ornithine <=> Orthophosphate + L-Citrulline (R01398, EC 2.1.3.3). Catalysed by ornithine carbamoyltransferase: argF (AAG895_08235).
* N-(L-Arginino)succinate <=> L-Arginine. N-(L-Arginino)succinate <=> Fumarate + L-Arginine (R01086, EC 4.3.2.1). Catalysed by argininosuccinate lyase: argH (AAG895_05360).
* Chorismate <=> Anthranilate. Chorismate + Ammonia <=> Anthranilate + Pyruvate + H2O (R00985, EC 4.1.3.27). Catalysed by anthranilate synthase component I: trpE (AAG895_16070).
* Chorismate <=> Anthranilate. Chorismate + L-Glutamine <=> Anthranilate + Pyruvate + L-Glutamate (R00986, EC 4.1.3.27). Catalysed by anthranilate synthase component I: trpE.
* L-Homoserine <=> O-Phospho-L-homoserine. ATP + L-Homoserine <=> ADP + O-Phospho-L-homoserine (R01771, EC 2.7.1.39). Catalysed by phosphoserine / homoserine phosphotransferase: thrH (AAG895_01810).
* dTDP-glucose <=> dTDP-4-oxo-6-deoxy-D-glucose. dTDP-glucose <=> dTDP-4-oxo-6-deoxy-D-glucose + H2O (R06513, EC 4.2.1.46). Catalysed by dTDP-glucose 4,6-dehydratase: rfbB (AAG895_09200).
* Phenylpyruvate <=> L-Phenylalanine. L-Phenylalanine + 2-Oxoglutarate <=> Phenylpyruvate + L-Glutamate (R00694, EC 2.6.1.9). Catalysed by histidinol-phosphate aminotransferase: hisC.
* alpha-Isopropylmalate <=> 2-Isopropylmaleate. alpha-Isopropylmalate <=> 2-Isopropylmaleate + H2O (R03968, EC 4.2.1.33). Catalysed by 3-isopropylmalate/(R)-2-methylmalate dehydratase small subunit: leuD (AAG895_06595).
* (2R,3S)-3-Isopropylmalate <=> 2-Isopropylmaleate. (2R,3S)-3-Isopropylmalate <=> 2-Isopropylmaleate + H2O (R04001, EC 4.2.1.33). Catalysed by 3-isopropylmalate/(R)-2-methylmalate dehydratase small subunit: leuD.
* (2R,3S)-3-Isopropylmalate <=> (2S)-2-Isopropyl-3-oxosuccinate. (2R,3S)-3-Isopropylmalate + NAD+ <=> (2S)-2-Isopropyl-3-oxosuccinate + NADH + H+ (R04426, EC 1.1.1.85). Catalysed by 3-isopropylmalate dehydrogenase: leuB (AAG895_06600).
* L-Glutamate + L-Cysteine => gamma-L-Glutamyl-L-cysteine. ATP + L-Glutamate + L-Cysteine <=> ADP + Orthophosphate + gamma-L-Glutamyl-L-cysteine (R00894, EC 6.3.2.2). Catalysed by glutamate---cysteine ligase: gshA (AAG895_01760).
* Acetyl-CoA <=> Malonyl-CoA. ATP + Acetyl-CoA + HCO3- <=> ADP + Orthophosphate + Malonyl-CoA (R00742, EC 6.4.1.2). Catalysed by acetyl-CoA carboxylase, biotin carboxylase subunit: accC (AAG895_15570); acetyl-CoA carboxylase carboxyl transferase subunit beta: accD (AAG895_06645).
* Acetaldehyde <=> Acetate. Acetaldehyde + NADP+ + H2O <=> Acetate + NADPH + H+ (R00711, EC 1.2.1.-). Catalysed by aldehyde dehydrogenase: adh (AAG895_13335).
* Malonyl-CoA <=> Dodecanoyl-[acyl-carrier protein]. Malonyl-CoA + Acetyl-CoA <=> Dodecanoyl-[acyl-carrier protein] (R11671). Catalysed by enoyl-[acyl-carrier protein] reductase I: fabI (AAG895_08395).
* Pyruvate <=> Phosphoenolpyruvate. ATP + Pyruvate <=> ADP + Phosphoenolpyruvate (R00200, EC 2.7.1.40). Catalysed by pyruvate kinase: pyk (AAG895_05580), pyk (AAG895_14320).
* Pyruvate <=> Acetyl-CoA. Pyruvate + CoA + NAD+ <=> Acetyl-CoA + CO2 + NADH + H+ (R00209, EC 1.2.1.104). Catalysed by pyruvate dehydrogenase E1 component: aceE (AAG895_06150); dihydrolipoyl dehydrogenase: lpdA.
* Sinapyl alcohol <=> Syringyl lignin (R03919, EC 1.11.1.21). Catalysed by catalase-peroxidase: katG (AAG895_00035).
* L-Tyrosine <=> 3-(4-Hydroxyphenyl)pyruvate. L-Tyrosine + 2-Oxoglutarate <=> 3-(4-Hydroxyphenyl)pyruvate + L-Glutamate (R00734, EC 2.6.1.9). Catalysed by histidinol-phosphate aminotransferase: hisC.
* Coniferyl alcohol <=> Guaiacyl lignin (R02596, EC 1.11.1.21). Catalysed by catalase-peroxidase: katG.
* 4-Coumaryl alcohol <=> p-Hydroxyphenyl lignin (R04007, EC 1.11.1.21). Catalysed by catalase-peroxidase: katG.
* Menaquinone <=> Menaquinol. Menaquinone + H+ + NADH <=> Menaquinol + NAD+ (R02964, EC 1.6.5.2). Catalysed by NAD(P)H dehydrogenase (quinone): wrbA (AAG895_12750).
* Phylloquinol <=> Phylloquinone. Phylloquinone + NADH + H+ <=> Phylloquinol + NAD+ (R03816, EC 1.6.5.2). Catalysed by NAD(P)H dehydrogenase (quinone): wrbA.
* 2-Oxoglutarate <=> Succinyl-CoA. 2-Oxoglutarate + CoA + NAD+ <=> Succinyl-CoA + CO2 + NADH + H+ (R08549, EC 1.2.1.105). Catalysed by dihydrolipoyl dehydrogenase: lpdA; 2-oxoglutarate dehydrogenase E2 component (dihydrolipoamide succinyltransferase): odhB (AAG895_11740).
* L-Glutamate <=> L-Glutamyl 5-phosphate. ATP + L-Glutamate <=> ADP + L-Glutamyl 5-phosphate (R00239, EC 2.7.2.11). Catalysed by glutamate 5-kinase: proB (AAG895_13470).
* L-Glutamate <=> N-Acetyl-L-glutamate. Acetyl-CoA + L-Glutamate <=> CoA + N-Acetyl-L-glutamate (R00259, EC 2.3.1.1). Catalysed by amino-acid N-acetyltransferase: argA (AAG895_05620).
* N-Acetyl-L-glutamate <=> N-Acetyl-L-glutamate 5-phosphate. ATP + N-Acetyl-L-glutamate <=> ADP + N-Acetyl-L-glutamate 5-phosphate (R02649, EC 2.7.2.8). Catalysed by acetylglutamate kinase: argB (AAG895_15035).
* Uroporphyrinogen I <=> Coproporphyrinogen I. Uroporphyrinogen I <=> Coproporphyrinogen I + 4 CO2 (R04972, EC 4.1.1.37). Catalysed by uroporphyrinogen decarboxylase: hemE.
* L-Serine <=> Pyruvate. L-Serine <=> Pyruvate + Ammonia (R00220, EC 4.3.1.19). Catalysed by threonine dehydratase: ilvA (AAG895_02820), eutB (AAG895_07960).
* L-Serine <=> O-Phospho-L-serine. O-Phospho-L-serine + H2O <=> L-Serine + Orthophosphate (R00582, EC 3.1.3.3). Catalysed by phosphoserine / homoserine phosphotransferase: thrH.
* Ammonia <=> L-Glutamine. L-Glutamine + H2O <=> L-Glutamate + Ammonia (R00256, EC 6.3.5.5). Catalysed by carbamoyl-phosphate synthase large subunit: carB.
* L-Proline <=> (S)-1-Pyrroline-5-carboxylate. L-Proline + Quinone <=> (S)-1-Pyrroline-5-carboxylate + Hydroquinone (R01253, EC 1.5.5.2). Catalysed by RHH-type transcriptional regulator, proline utilization regulon repressor / proline dehydrogenase / delta 1-pyrroline-5-carboxylate dehydrogenase: putA (AAG895_01750).
* ADP <=> ATP. ATP + NDP <=> ADP + Nucleoside triphosphate (R00331, EC 2.7.4.6). Catalysed by nucleoside-diphosphate kinase: ndk (AAG895_15320).
* N-Acetyl-L-glutamate 5-semialdehyde <=> N-Acetyl-L-glutamate 5-phosphate. N-Acetyl-L-glutamate 5-semialdehyde + Orthophosphate + NADP+ <=> N-Acetyl-L-glutamate 5-phosphate + NADPH + H+ (R03443, EC 1.2.1.38). Catalysed by N-acetyl-gamma-glutamyl-phosphate reductase: argC (AAG895_14660).
* 2-Oxoadipate <=> Glutaryl-CoA. 2-Oxoadipate + CoA + NAD+ <=> Glutaryl-CoA + CO2 + NADH + H+ (R01933, EC 1.2.1.-). Catalysed by dihydrolipoyl dehydrogenase: lpdA; 2-oxoglutarate dehydrogenase E2 component (dihydrolipoamide succinyltransferase): odhB.
* Succinate <=> Succinyl-CoA. ATP + Succinate + CoA <=> ADP + Orthophosphate + Succinyl-CoA (R00405, EC 6.2.1.5). Catalysed by succinyl-CoA synthetase alpha subunit: sucD (AAG895_16100); succinyl-CoA synthetase beta subunit: sucC (AAG895_16105).
* L-Threonine <=> 2-Oxobutanoate. L-Threonine <=> 2-Oxobutanoate + Ammonia (R00996, EC 4.3.1.19). Catalysed by threonine dehydratase: ilvA, eutB.
* IMP <=> 1-(5'-Phosphoribosyl)-5-formamido-4-imidazolecarboxamide. IMP + H2O <=> 1-(5'-Phosphoribosyl)-5-formamido-4-imidazolecarboxamide (R01127, EC 3.5.4.10). Catalysed by phosphoribosylaminoimidazolecarboxamide formyltransferase / IMP cyclohydrolase: purH (AAG895_05415).
* Xanthosine 5'-phosphate <=> Xanthosine. Xanthosine 5'-phosphate + H2O <=> Xanthosine + Orthophosphate (R02719, EC 3.1.3.5). Catalysed by 5'/3'-nucleotidase: surE (AAG895_06855).
* Sulfate <=> Adenylyl sulfate. ATP + Sulfate <=> Diphosphate + Adenylyl sulfate (R00529, EC 2.7.7.4). Catalysed by sulfate adenylyltransferase subunit 1: cysN (AAG895_03285); sulfate adenylyltransferase subunit 2: cysD (AAG895_03290), cysD (AAG895_10210).
* L-Asparagine <=> L-Aspartate. ATP + L-Aspartate + L-Glutamine + H2O <=> AMP + Diphosphate + L-Asparagine + L-Glutamate (R00578, EC 6.3.5.4). Catalysed by asparagine synthase (glutamine-hydrolysing): AAG895_06395.
* 5-Phosphoribosylamine <=> 5-Phospho-alpha-D-ribose 1-diphosphate. 5-Phosphoribosylamine + Diphosphate + L-Glutamate <=> L-Glutamine + 5-Phospho-alpha-D-ribose 1-diphosphate + H2O (R01072, EC 2.4.2.14). Catalysed by amidophosphoribosyltransferase: purF (AAG895_06665).
* 5'-Phosphoribosyl-N-formylglycinamide <=> 2-(Formamido)-N1-(5'-phosphoribosyl)acetamidine. ATP + 5'-Phosphoribosyl-N-formylglycinamide + L-Glutamine + H2O <=> ADP + Orthophosphate + 2-(Formamido)-N1-(5'-phosphoribosyl)acetamidine + L-Glutamate (R04463, EC 6.3.5.3). Catalysed by phosphoribosylformylglycinamidine synthase: purL (AAG895_06110).
* 2-(Formamido)-N1-(5'-phosphoribosyl)acetamidine <=> Aminoimidazole ribotide. ATP + 2-(Formamido)-N1-(5'-phosphoribosyl)acetamidine <=> ADP + Orthophosphate + Aminoimidazole ribotide (R04208, EC 6.3.3.1). Catalysed by phosphoribosylformylglycinamidine cyclo-ligase: purM (AAG895_12645).
* 1-(5'-Phosphoribosyl)-5-amino-4-(N-succinocarboxamide)-imidazole <=> 1-(5'-Phosphoribosyl)-5-amino-4-imidazolecarboxamide. 1-(5'-Phosphoribosyl)-5-amino-4-(N-succinocarboxamide)-imidazole <=> Fumarate + 1-(5'-Phosphoribosyl)-5-amino-4-imidazolecarboxamide (R04559, EC 4.3.2.2). Catalysed by adenylosuccinate lyase: purB (AAG895_15410).
* 1-(5'-Phosphoribosyl)-5-amino-4-imidazolecarboxamide <=> 1-(5'-Phosphoribosyl)-5-formamido-4-imidazolecarboxamide. 10-Formyltetrahydrofolate + 1-(5'-Phosphoribosyl)-5-amino-4-imidazolecarboxamide <=> Tetrahydrofolate + 1-(5'-Phosphoribosyl)-5-formamido-4-imidazolecarboxamide (R04560, EC 2.1.2.3). Catalysed by phosphoribosylaminoimidazolecarboxamide formyltransferase / IMP cyclohydrolase: purH.
* UDP-glucose <=> D-Glucose 1-phosphate. UTP + D-Glucose 1-phosphate <=> Diphosphate + UDP-glucose (R00289, EC 2.7.7.9). Catalysed by UTP--glucose-1-phosphate uridylyltransferase: galU (AAG895_09040).
* Enzyme N6-(dihydrolipoyl)lysine + NAD+ <=> Enzyme N6-(lipoyl)lysine + NADH + H+ (R07618, EC 1.8.1.4). Catalysed by dihydrolipoyl dehydrogenase: lpdA.

Modules complete in this genome:
* Cysteine biosynthesis, serine => cysteine (M00021)
